One subsystem of Path2Models BMID000000141192, a genome-scale metabolic model of Lactobacillus casei (strain Zhang): 1 reaction and 1 gene.
The model assigns no subsystems; reactions are grouped by the KEGG pathway of their KEGG reaction, so a group may be only a fragment of its pathway. Arrows are two-way because the pipeline did not curate directions.

1. beta-D-Glucosyl-2-coumarinate glucohydrolase, EC 3.2.1.21
   H2O + cis-beta-D-glucosyl-2-hydroxycinnamate <-> cis-2-coumarate + D-glucopyranose  (intracellular)
   Genes: LCAZH_0636

Subsystem: Phenylpropanoid biosynthesis